TorientalisShintoku (maureencarey/paradigm): Cell Envelope Biosynthesis
Organism: an organism or community that the file does not name
27 reactions and 5 genes.
The model file names no subsystems; reactions are grouped by the subsystem or pathway that their identifiers have in BiGG, VMH, KEGG or MetaCyc, so a group may be only a fragment of its pathway.

1. 3-oxoacyl-[acyl-carrier-protein] reductase (n-C12:0) (3OAR120), EC 2.3.1.-, 2.3.1.86, 2.3.1.85, 1.1.1.100
   3-Oxododecanoyl-[acyl-carrier protein] + H+ + Nicotinamide adenine dinucleotide phosphate - reduced → (R)-3-Hydroxydodecanoyl-[acyl-carrier protein] + Nicotinamide adenine dinucleotide phosphate  (cytosol)
   Genes: TOT_040000944-t26_1-p1

2. 3-oxoacyl-[acyl-carrier-protein] reductase (n-C14:1) (3OAR141), EC 1.1.1.100
   3-oxo-cis-myristol-7-eoyl-[acyl-carrier protein] + H+ + Nicotinamide adenine dinucleotide phosphate - reduced → (R)-3-hydroxy-cis-myristol-7-eoyl-[acyl-carrier protein] + Nicotinamide adenine dinucleotide phosphate  (cytosol)
   Genes: TOT_040000944-t26_1-p1

3. 3-oxoacyl-[acyl-carrier-protein] reductase (n-C16:1) (3OAR161), EC 1.1.1.100
   3-oxo-cis-palm-9-eoyl-[acyl-carrier protein] + H+ + Nicotinamide adenine dinucleotide phosphate - reduced → (R)-3-hydroxy-cis-palm-9-eoyl-[acyl-carrier protein] + Nicotinamide adenine dinucleotide phosphate  (cytosol)
   Genes: TOT_040000944-t26_1-p1

4. Acyl-[acyl-carrier-protein] synthetase  (n-C18:1) (AACPS5)
   Acyl carrier protein + ATP + Octadecenoate (n-C18:1) → AMP + Cis-octadec-11-enoyl-[acyl-carrier protein] (n-C18:1) + Diphosphate  (cytosol)
   Genes: TOT_020000093-t26_1-p1

5. Acyl-[acyl-carrier-protein] synthetase  (n-C18:0) (AACPS6), EC 6.2.1.20
   Acyl carrier protein + ATP + Octadecanoate (n-C18:0) → AMP + Octadecanoyl-ACP (n-C18:0ACP) + Diphosphate  (cytosol)
   Genes: TOT_020000093-t26_1-p1

6. Acyl-[acyl-carrier-protein] synthetase  (n-C8:0) (AACPS9), EC 6.2.1.
   Acyl carrier protein + ATP + Octanoate (n-C8:0) → AMP + Octanoyl-ACP (n-C8:0ACP) + Diphosphate  (cytosol)
   Genes: TOT_020000093-t26_1-p1

7. Glucosamine-1-phosphate N-acetyltransferase (G1PACT), EC 2.3.1.157, 2.3.1.4
   Acetyl-CoA + D-Glucosamine 1-phosphate → N-Acetyl-D-glucosamine 1-phosphate + Coenzyme A + H+  (cytosol)
   Genes: TOT_020000622-t26_1-p1

8. UDP-N-acetylglucosamine diphosphorylase (UAGDP), EC 2.7.7.23
   N-Acetyl-D-glucosamine 1-phosphate + H+ + UTP → Diphosphate + UDP-N-acetyl-D-glucosamine  (cytosol)
   Genes: TOT_020000622-t26_1-p1

9. Mannose-1-phosphate guanylyltransferase (GDP) (MAN1PT2), EC 2.7.7.22
   GDP + H+ + D-Mannose 1-phosphate → GDP-D-mannose + Phosphate  (cytosol)
   Genes: TOT_020000622-t26_1-p1

10. 3-oxoacyl-[acyl-carrier-protein] reductase (n-C14:0) (3OAR140), EC 2.3.1.-, 2.3.1.86, 2.3.1.85, 1.1.1.100
   3-Oxotetradecanoyl-[acyl-carrier protein] + H+ + Nicotinamide adenine dinucleotide phosphate - reduced → (R)-3-Hydroxytetradecanoyl-[acyl-carrier protein] + Nicotinamide adenine dinucleotide phosphate  (cytosol)
   Genes: TOT_040000944-t26_1-p1

11. 3-oxoacyl-[acyl-carrier-protein] reductase (n-C8:0) (3OAR80), EC 2.3.1.-, 2.3.1.86, 2.3.1.85, 1.1.1.100
   3-Oxooctanoyl-[acyl-carrier protein] + H+ + Nicotinamide adenine dinucleotide phosphate - reduced → (R)-3-Hydroxyoctanoyl-[acyl-carrier protein] + Nicotinamide adenine dinucleotide phosphate  (cytosol)
   Genes: TOT_040000944-t26_1-p1

12. Acyl-[acyl-carrier-protein] synthetase (n-C14:0) (AACPS1), EC 6.2.1.20
   Acyl carrier protein + ATP + Tetradecanoate (n-C14:0) → AMP + Myristoyl-ACP (n-C14:0ACP) + Diphosphate  (cytosol)
   Genes: TOT_020000093-t26_1-p1

13. Acyl-[acyl-carrier-protein] synthetase  (n-C16:0) (AACPS3), EC 6.2.1.20
   Acyl carrier protein + ATP + Hexadecanoate (n-C16:0) → AMP + Palmitoyl-ACP (n-C16:0ACP) + Diphosphate  (cytosol)
   Genes: TOT_020000093-t26_1-p1

14. Acyl-[acyl-carrier-protein] synthetase  (n-C16:1) (AACPS4)
   Acyl carrier protein + ATP + Hexadecenoate (n-C16:1) → AMP + Cis-hexadec-9-enoyl-[acyl-carrier protein] (n-C16:1) + Diphosphate  (cytosol)
   Genes: TOT_020000093-t26_1-p1

15. Acyl-[acyl-carrier-protein] synthetase  (n-C12:0) (AACPS7), EC 6.2.1.
   Acyl carrier protein + ATP + Dodecanoate (n-C12:0) → AMP + Dodecanoyl-ACP (n-C12:0ACP) + Diphosphate  (cytosol)
   Genes: TOT_020000093-t26_1-p1

16. 3-oxoacyl-[acyl-carrier-protein] reductase (n-C12:1) (3OAR121), EC 1.1.1.100
   3-oxo-cis-dodec-5-enoyl-[acyl-carrier protein] + H+ + Nicotinamide adenine dinucleotide phosphate - reduced → (R)-3-hydroxy-cis-dodec-5-enoyl-[acyl-carrier protein] + Nicotinamide adenine dinucleotide phosphate  (cytosol)
   Genes: TOT_040000944-t26_1-p1

17. 3-oxoacyl-[acyl-carrier-protein] reductase (n-C16:0) (3OAR160), EC 2.3.1.-, 2.3.1.86, 2.3.1.85, 1.1.1.100
   3-Oxohexadecanoyl-[acyl-carrier protein] + H+ + Nicotinamide adenine dinucleotide phosphate - reduced → R-3-hydroxypalmitoyl-[acyl-carrier protein] + Nicotinamide adenine dinucleotide phosphate  (cytosol)
   Genes: TOT_040000944-t26_1-p1

18. 3-oxoacyl-[acyl-carrier-protein] reductase (n-C18:0) (3OAR180), EC 1.1.1.100
   3-Oxooctadecanoyl-[acyl-carrier protein] + H+ + Nicotinamide adenine dinucleotide phosphate - reduced → (R)-3-Hydroxyoctadecanoyl-[acyl-carrier protein] + Nicotinamide adenine dinucleotide phosphate  (cytosol)
   Genes: TOT_040000944-t26_1-p1

19. Glucose-1-phosphate thymidylyltransferase (G1PTT), EC 2.7.7.24
   DTTP + D-Glucose 1-phosphate + H+ → DTDPglucose + Diphosphate  (cytosol)
   Genes: TOT_020000622-t26_1-p1

20. Phosphoglucosamine mutase (PGAMT), EC 5.4.2.10
   D-Glucosamine 1-phosphate → D-Glucosamine 6-phosphate  (cytosol)
   Genes: TOT_020000951-t26_1-p1

21. 3-oxoacyl-[acyl-carrier-protein] reductase (n-C10:0) (3OAR100), EC 2.3.1.-, 2.3.1.86, 2.3.1.85, 1.1.1.100
   3-Oxodecanoyl-[acyl-carrier protein] + H+ + Nicotinamide adenine dinucleotide phosphate - reduced → (R)-3-Hydroxydecanoyl-[acyl-carrier protein] + Nicotinamide adenine dinucleotide phosphate  (cytosol)
   Genes: TOT_040000944-t26_1-p1

22. 3-oxoacyl-[acyl-carrier-protein] reductase (n-C18:1) (3OAR181), EC 1.1.1.100
   3-oxo-cis-vacc-11-enoyl-[acyl-carrier protein] + H+ + Nicotinamide adenine dinucleotide phosphate - reduced → (R)-3-hydroxy-cis-vacc-11-enoyl-[acyl-carrier protein] + Nicotinamide adenine dinucleotide phosphate  (cytosol)
   Genes: TOT_040000944-t26_1-p1

23. 3-oxoacyl-[acyl-carrier-protein] reductase (n-C4:0) (3OAR40), EC 1.1.1.100
   Acetoacetyl-ACP + H+ + Nicotinamide adenine dinucleotide phosphate - reduced → (3R)-3-Hydroxyacyl-[acyl-carrier protein] + Nicotinamide adenine dinucleotide phosphate  (cytosol)
   Genes: TOT_040000944-t26_1-p1

24. 3-oxoacyl-[acyl-carrier-protein] reductase (n-C6:0) (3OAR60), EC 2.3.1.-, 2.3.1.86, 2.3.1.85, 1.1.1.100
   3-Oxohexanoyl-[acyl-carrier protein] + H+ + Nicotinamide adenine dinucleotide phosphate - reduced → (R)-3-Hydroxyhexanoyl-[acyl-carrier protein] + Nicotinamide adenine dinucleotide phosphate  (cytosol)
   Genes: TOT_040000944-t26_1-p1

25. Acyl-[acyl-carrier-protein] synthetase  (n-C14:1) (AACPS2), EC 6.2.1.20
   Acyl carrier protein + ATP + Tetradecenoate (n-C14:1) → AMP + Diphosphate + Cis-tetradec-7-enoyl-[acyl-carrier protein] (n-C14:1)  (cytosol)
   Genes: TOT_020000093-t26_1-p1

26. Acyl-[acyl-carrier-protein] synthetase  (n-C10:0) (AACPS8), EC 6.2.1.20
   Acyl carrier protein + ATP + Decanoate (n-C10:0) → AMP + Decanoyl-ACP (n-C10:0ACP) + Diphosphate  (cytosol)
   Genes: TOT_020000093-t26_1-p1

27. Glutamine-fructose-6-phosphate transaminase (GF6PTA), EC 2.6.1.16
   D-Fructose 6-phosphate + L-Glutamine → D-Glucosamine 6-phosphate + L-Glutamate  (cytosol)
   Genes: TOT_020000964-t26_1-p1

Genes: TOT_040000944-t26_1-p1, TOT_020000093-t26_1-p1, TOT_020000622-t26_1-p1, TOT_020000951-t26_1-p1, TOT_020000964-t26_1-p1